Exchange/demand reaction in Bifidobacterium boum DSM 20432
Subsystem of AGORA 1.03 Bifidobacterium boum DSM 20432, a genome-scale metabolic model of Bifidobacterium boum DSM 20432. It holds 169 reactions and 102 genes.

reaction | equation | compartment | EC | gene rule | PMID
DM_atp_c_: Demand for ATP, Cytosolic | ATP + H2O -> ADP + H+ + phosphate | cytosol | - | - | -
dreplication: DNA replication | -> DNA replication | cytosol | - | (g.239935.CDS.700 or g.239935.CDS.930) and g.239935.CDS.1429 and g.239935.CDS.1112 and unknown gene and g.239935.CDS.111 and g.239935.CDS.337 and g.239935.CDS.757 and g.239935.CDS.275 and unknown gene and g.239935.CDS.1386 and g.239935.CDS.1292 and g.239935.CDS.801 and g.239935.CDS.711 and (g.239935.CDS.612 or g.239935.CDS.389 or g.239935.CDS.740 or g.239935.CDS.534) and g.239935.CDS.439 and g.239935.CDS.1257 and g.239935.CDS.1596 and g.239935.CDS.1635 and unknown genes and g.239935.CDS.1061 | -
pbiosynthesis: Protein biosynthesis | -> Protein biosynthesis | cytosol | - | g.239935.CDS.1642 and g.239935.CDS.1043 and g.239935.CDS.1001 and g.239935.CDS.1047 and g.239935.CDS.1323 and g.239935.CDS.1490 and g.239935.CDS.1150 and g.239935.CDS.1322 and g.239935.CDS.788 and g.239935.CDS.1100 and g.239935.CDS.1481 and g.239935.CDS.525 and g.239935.CDS.1797 and g.239935.CDS.1 and g.239935.CDS.719 and g.239935.CDS.584 and g.239935.CDS.518 and g.239935.CDS.204 and g.239935.CDS.1721 and g.239935.CDS.1644 and g.239935.CDS.1781 and g.239935.CDS.1634 and unknown gene and g.239935.CDS.1028 and g.239935.CDS.1709 and g.239935.CDS.1015 and g.239935.CDS.1082 and g.239935.CDS.1217 and g.239935.CDS.361 and g.239935.CDS.1783 and g.239935.CDS.1030 and g.239935.CDS.1500 and g.239935.CDS.50 and unknown gene and g.239935.CDS.13 and g.239935.CDS.135 and g.239935.CDS.1351 and g.239935.CDS.1482 and g.239935.CDS.941 and g.239935.CDS.1135 and g.239935.CDS.1222 and g.239935.CDS.957 and g.239935.CDS.1613 and g.239935.CDS.457 and g.239935.CDS.1683 and g.239935.CDS.1793 and unknown gene and g.239935.CDS.1171 and g.239935.CDS.329 and g.239935.CDS.1376 and g.239935.CDS.1464 and g.239935.CDS.943 and g.239935.CDS.1495 and g.239935.CDS.1302 and g.239935.CDS.319 and g.239935.CDS.1358 and g.239935.CDS.1627 and g.239935.CDS.1612 and g.239935.CDS.1685 and g.239935.CDS.1262 and g.239935.CDS.1414 and g.239935.CDS.1427 and g.239935.CDS.1542 and g.239935.CDS.1758 and g.239935.CDS.1033 and unknown gene and g.239935.CDS.1269 and g.239935.CDS.1751 and g.239935.CDS.1739 and g.239935.CDS.1640 and g.239935.CDS.1796 and unknown gene and g.239935.CDS.1654 and g.239935.CDS.1556 and g.239935.CDS.124 and g.239935.CDS.1606 and g.239935.CDS.1674 | -
rtranscription: RNA transcription | -> RNA transcription | cytosol | - | unknown gene and g.239935.CDS.351 and g.239935.CDS.1249 and g.239935.CDS.1711 and g.239935.CDS.926 and g.239935.CDS.1350 and unknown gene and g.239935.CDS.1503 and unknown genes and g.239935.CDS.929 and g.239935.CDS.39 and g.239935.CDS.76 | -
Boundary reactions, cytosol, leaves the system: 5-Methylthio-D-ribose; L-homocysteine.
Boundary reactions, cytosol, both ways: 4,5-dihydroxy-2,3-pentanedione; Produced biomass; Reduced glutathione; Menaquinone 7; Menaquinone 8; Protoheme; Ubiquinone-8; Siroheme.
Boundary reactions, extracellular space, both ways: 1,2-Diacyl-sn-glycerol (dioctadecanoyl, n-C18:0); Propane-1,3-diol; 2-Demethylmenaquinone 8; 2-Oxobutanoate; L-dopa; 5-hydroxy-L-tryptophan; L-cysteate(1-); Tyr-194 of apo-glycogenin protein (primer for glycogen synthesis); acetate; acetaldehyde; N-acetyl-D-glucosamine; Adenine; Adenosine; L-alanine; L-alanyl-L-aspartate; L-alanyl-L-glutamine; L-alanyl-L-glutamate; L-alanylglycine; L-alanyl-L-histidine; L-alanyl-L-leucine; L-alanyl-L-threonine; Allantoin; Amylopectin, 900 repeat units; amylose (n=300 repeat units, alpha-1,4-glc); L-arabinose; Arabinotriose; Arbutin; L-asparagine; L-aspartate(1-); Biotin; butanesulfonate; calcium(2+); Cadmium; L-cysteinylglycine; Chloride; carbon dioxide; Co2+; cytosine; Cu2+; L-cysteine; Cytidine; 2-deoxyadenosine; Deoxyguanosine; dopaminium(1+); ethanesulfonate; ethanol; Fe2+; Fe3+; Folate; Formate; D-Fructose; D-Galactose; galactitol; D-Glucosamine; glycolaldehyde; D-glucose; L-glutamine; L-glutamate(1-); Glycine; Glycyl-L-asparagine; Glycyl-L-aspartate; Glycerol; Gly-Cys; Glycyl-L-glutamine; Glycyl-L-glutamate; glycogen, structure 2 (glycogenin-1,6-{7[1,4-Glc], 4[1,4-Glc]}); glycogen, structure 4 (glycogenin-1,6-{2[1,4-Glc], [1,4-Glc]}); glycogen, structure 5 (glycogenin-2[1,4-Glc]); Glycylleucine; Glycyl-L-methionine; Glycylphenylalanine; Glycylproline; Glycyl-L-tyrosine; Guanine; proton; Water; Hydrogen sulfide; hexanesulfonate; Hg2+; L-histidine; histamium; Hypoxanthine; L-isoleucine; Isethionic acid; potassium; (R)-lactate; (S)-lactate; Lactose; L-leucine; L-lysinium(1+); Maltose; Maltohexaose; maltotriose; D-Mannose; Melibiose; D-Methionine; L-methionine; L-methionyl-L-alanine; L-methionine-R-sulfoxide; L-Methionine Sulfoxide; magnesium; Mn2+; D-Mannitol; 3-(n-Morpholino)Propanesulfonic Acid; Menaquinone 8; methanesulfonate; Sodium; Nicotinate; Ammonium; Nitrate; O2; Ornithine; Lead; L-phenylalanine; Protoheme; hydrogenphosphate; (R)-Pantothenate; propionate; L-proline; Putrescine; Pyridoxamine; Pyridoxal; Pyridoxine; Ubiquinone-8; Raffinose; D-ribose; Riboflavin; Salicin; D-glucitol; L-serine; Siroheme; sulfate; Spermidine; serotonin(1+); starch, structure 1 (1,6-{7[1,4-Glc], 4[1,4-Glc]}); starch, structure 2 (1,6-{2[1,4-Glc], [1,4-Glc]}); Succinate; Sucrose; sulfoacetate; Taurine; Thiamin; L-threonine; Thymidine; Trehalose; L-tryptophan; tryptaminium; thiosulfate(2-); tetradecanoate (n-C14:0); tyraminium; L-tyrosine.
Boundary reactions, extracellular space, both ways: uracil; Uridine; L-valine; Xanthine; Zinc.

Genes: g.239935.CDS.700, g.239935.CDS.930, g.239935.CDS.1429, g.239935.CDS.1112, g.239935.CDS.111, g.239935.CDS.337, g.239935.CDS.757, g.239935.CDS.275, g.239935.CDS.1386, g.239935.CDS.1292, g.239935.CDS.801, g.239935.CDS.711, g.239935.CDS.612, g.239935.CDS.389, g.239935.CDS.740, g.239935.CDS.534, g.239935.CDS.439, g.239935.CDS.1257, g.239935.CDS.1596, g.239935.CDS.1635, g.239935.CDS.1061, g.239935.CDS.1642, g.239935.CDS.1043, g.239935.CDS.1001, g.239935.CDS.1047, g.239935.CDS.1323, g.239935.CDS.1490, g.239935.CDS.1150, g.239935.CDS.1322, g.239935.CDS.788, g.239935.CDS.1100, g.239935.CDS.1481, g.239935.CDS.525, g.239935.CDS.1797, g.239935.CDS.1, g.239935.CDS.719, g.239935.CDS.584, g.239935.CDS.518, g.239935.CDS.204, g.239935.CDS.1721, g.239935.CDS.1644, g.239935.CDS.1781, g.239935.CDS.1634, g.239935.CDS.1028, g.239935.CDS.1709, g.239935.CDS.1015, g.239935.CDS.1082, g.239935.CDS.1217, g.239935.CDS.361, g.239935.CDS.1783, g.239935.CDS.1030, g.239935.CDS.1500, g.239935.CDS.50, g.239935.CDS.13, g.239935.CDS.135, g.239935.CDS.1351, g.239935.CDS.1482, g.239935.CDS.941, g.239935.CDS.1135, g.239935.CDS.1222, g.239935.CDS.957, g.239935.CDS.1613, g.239935.CDS.457, g.239935.CDS.1683, g.239935.CDS.1793, g.239935.CDS.1171, g.239935.CDS.329, g.239935.CDS.1376, g.239935.CDS.1464, g.239935.CDS.943, g.239935.CDS.1495, g.239935.CDS.1302, g.239935.CDS.319, g.239935.CDS.1358, g.239935.CDS.1627, g.239935.CDS.1612, g.239935.CDS.1685, g.239935.CDS.1262, g.239935.CDS.1414, g.239935.CDS.1427, g.239935.CDS.1542, g.239935.CDS.1758, g.239935.CDS.1033, g.239935.CDS.1269, g.239935.CDS.1751, g.239935.CDS.1739, g.239935.CDS.1640, g.239935.CDS.1796, g.239935.CDS.1654, g.239935.CDS.1556, g.239935.CDS.124, g.239935.CDS.1606, g.239935.CDS.1674, g.239935.CDS.351, g.239935.CDS.1249, g.239935.CDS.1711, g.239935.CDS.926, g.239935.CDS.1350, g.239935.CDS.1503, g.239935.CDS.929, g.239935.CDS.39, g.239935.CDS.76